fluoroacetate and fluorothreonine biosynthesis in an organism or community that the file does not name
Subsystem of B_wexlerae (DriesClose/Validation-PaRMMoSaHN), a genome-scale metabolic model of an organism or community that the file does not name. It holds 11 reactions and 2 genes.

- Phosphate + Adenosine <-> Adenine + Ribose 1-phosphate in the cytosol. Adenosine:phosphate alpha-D-ribosyltransferase (EC 2.4.2.1), encoded by KMAKEL_05730 or KMAKEL_16260. KEGG R01561; MetaNetX MNXR103343.
- Phosphate + Deoxyadenosine <-> Adenine + deoxyribose-1-phosphate in the cytosol. Deoxyadenosine:orthophosphate ribosyltransferase (EC 2.4.2.1), encoded by KMAKEL_05730 or KMAKEL_16260. KEGG R02557; MetaNetX MNXR103344.
- Phosphate + Deoxyguanosine <-> Guanine + deoxyribose-1-phosphate in the cytosol. Deoxyguanosine:orthophosphate ribosyltransferase (EC 2.4.2.1), encoded by KMAKEL_05730 or KMAKEL_16260. KEGG R01969; MetaNetX MNXR103346.
- Phosphate + Guanosine <-> Ribose 1-phosphate + Guanine in the cytosol. guanosine:phosphate alpha-D-ribosyltransferase (EC 2.4.2.1), encoded by KMAKEL_05730 or KMAKEL_16260. KEGG R02147; MetaNetX MNXR103345.
- Phosphate + Inosine <-> Ribose 1-phosphate + HYXN in the cytosol. inosine:phosphate alpha-D-ribosyltransferase (EC 2.4.2.1), encoded by KMAKEL_05730 or KMAKEL_16260. KEGG R01863; MetaNetX MNXR103347.
- Phosphate + Deoxyinosine <-> HYXN + deoxyribose-1-phosphate in the cytosol. Deoxyinosine:orthophosphate ribosyltransferase (EC 2.4.2.1), encoded by KMAKEL_05730 or KMAKEL_16260. KEGG R02748; MetaNetX MNXR103348.
- Phosphate + Deoxyuridine <-> Uracil + deoxyribose-1-phosphate in the cytosol. deoxyuridine:orthophosphate 2-deoxy-D-ribosyltransferase (EC 2.4.2.1), encoded by KMAKEL_05730 or KMAKEL_16260. KEGG R02484; MetaNetX MNXR97818.
- Phosphate + Nebularine <-> Ribose 1-phosphate + Purine in the cytosol. purine-nucleoside:phosphate ribosyltransferase (EC 2.4.2.1), encoded by KMAKEL_05730 or KMAKEL_16260. KEGG R08368; MetaNetX MNXR103350.
- Phosphate + N-Ribosylnicotinamide -> H+ + Ribose 1-phosphate + Nicotinamide in the cytosol. N-Ribosylnicotinamide:orthophosphate ribosyltransferase (EC 2.4.2.1), encoded by KMAKEL_05730 or KMAKEL_16260. KEGG R02294; MetaNetX MNXR103048.
- Phosphate + Nicotinate D-ribonucleoside -> H+ + Ribose 1-phosphate + Niacin in the cytosol. Nicotinate D-ribonucleoside:orthophosphate ribosyltransferase (EC 2.4.2.1), encoded by KMAKEL_05730 or KMAKEL_16260. KEGG R02295; MetaNetX MNXR102011.
- Phosphate + Xanthosine -> Ribose 1-phosphate + XAN in the cytosol. Xanthosine:orthophosphate ribosyltransferase (EC 2.4.2.1), encoded by KMAKEL_05730 or KMAKEL_16260. KEGG R02297; MetaNetX MNXR103349.

Genes: KMAKEL_05730, KMAKEL_16260